AGORA2 Salmonella enterica subsp enterica serovar Mbandaka str 2009K 0807: Phenylpropanoid biosynthesis
Organism: Salmonella enterica subsp enterica serovar Mbandaka str 2009K 0807
4 reactions and 2 genes.

1. Coniferyl aldehyde:NADP oxidoreductase
   Coniferaldehyde + H2O + NADP+ <=> Ferulate + 2 H+ + NADPH  (cytosol)
   Genes: SEEM1958_RS11355 or WP_000173208.1

2. Coniferyl aldehyde:NAD oxidoreductase
   Coniferaldehyde + H2O + NAD+ <=> Ferulate + 2 H+ + NADH  (cytosol)
   Genes: WP_000173208.1 or SEEM1958_RS11355

3. sinapoyl aldehyde:NADP oxidoreductase
   H2O + NADP+ + Sinapaldehyde <=> 2 H+ + NADPH + Sinapate  (cytosol)
   Genes: SEEM1958_RS11355 or WP_000173208.1

4. sinapoyl aldehyde:NAD oxidoreductase
   H2O + NAD+ + Sinapaldehyde <=> 2 H+ + NADH + Sinapate  (cytosol)
   Genes: WP_000173208.1 or SEEM1958_RS11355